Cardiolipin Biosynthesis CL(12:0/i-18:0/19:0/a-21:0) (SMP0268975)

Organism: Mus musculus
Category: Metabolite Pathway / Metabolic

Description
Cardiolipin (CL) is an important component of the inner mitochondrial membrane where it constitutes about 20% of the total lipid composition. It is essential for the optimal function of numerous enzymes that are involved in mitochondrial energy metabolism (Wikipedia). Cardiolipin biosynthesis occurs mainly in the mitochondria, but there also exists an alternative synthesis route for CDP-diacylglycerol that takes place in the endoplasmic reticulum. This second route may supplement this pathway. All membrane-localized enzymes are coloured dark green in the image. First, dihydroxyacetone phosphate (or glycerone phosphate) from glycolysis is used by the cytosolic enzyme glycerol-3-phosphate dehydrogenase [NAD(+)] to synthesize sn-glycerol 3-phosphate. Second, the mitochondrial outer membrane enzyme glycerol-3-phosphate acyltransferase esterifies an acyl-group to the sn-1 position of sn-glycerol 3-phosphate to form 1-acyl-sn-glycerol 3-phosphate (lysophosphatidic acid or LPA). Third, the enzyme 1-acyl-sn-glycerol-3-phosphate acyltransferase converts LPA into phosphatidic acid (PA or 1,2-diacyl-sn-glycerol 3-phosphate) by esterifying an acyl-group to the sn-2 position of the glycerol backbone. PA is then transferred to the inner mitochondrial membrane to continue cardiolipin synthesis. Fourth, magnesium-dependent phosphatidate cytidylyltransferase catalyzes the conversion of PA into CDP-diacylglycerol. Fifth, CDP-diacylglycerol--glycerol-3-phosphate 3-phosphatidyltransferase synthesizes phosphatidylglycerophosphate (PGP). Sixth, phosphatidylglycerophosphatase and protein-tyrosine phosphatase dephosphorylates PGP to form phosphatidylglycerol (PG). Last, cardiolipin synthase catalyzes the synthesis of cardiolipin by transferring a phosphatidyl group from a second CDP-diacylglycerol to PG. It requires a divalent metal cation cofactor.

References
PMID 3027100, PMID 3755721, PMID 3015943, PMID 1721057, PMID 16682971, PMID 16141072